# Cardiolipin Biosynthesis CL(10:0/15:1(11Z)/18:1(11Z)/27:1(11Z)) (SMP0004177, PW004975)

Organism: Saccharomyces cerevisiae
Category: Metabolite Pathway / Metabolic

## Summary
The biosynthesis of cardiolipin (CL) begins in the endoplasmic reticulum. Glycerone phosphate interacts with an NADPH resulting in the release of NADP and glycerol 3-phosphate. Glycerol 3-phosphate reacts with glycerol-3-phosphate O-acyltransferase resulting in the release of 1-acyl-sn-glycerol 3-phosphate (lysophosphatidic acid or LysoPA). The resulting compound reacts with an acyl-CoA via lysophosphatidate acyltransferase, resulting in the release of a phosphatidic acid (PA or 1,2-diacyl-sn-glycerol 3-phosphate). Phosphatidic acid is transported to the mitochondrial outer membrane. Once in, it gets transported into the mitochondrial inner membrane. The phosphatidic acid reacts with cytidine triphosphate through a phosphatidate cytidyltransferase resulting in the release of a CDP-diacylglycerol (CDP-DG). The resulting compound reacts with a glycerol 3-phosphate through a CDP-diacylglycerol-glycerol-3-phosphate 3-phosphatidyltransferase resulting in the release of cytidine monophosphate and phosphatidylglycerophosphate (PGP). PGP reacts with phosphatidylglycerophosphatase GEP4 resulting in the release of phosphatidylglycerol (PG). PG reacts with a CDP-DG through a cardiolipin synthase resulting in the release of CL and cytidine monophosphate. Cardiolipin remodelling begins with the removal of an acyl chain to form 1-monolysocardiolipin (1-MLCL) via the lipase Cld1p. This is followed by the enzyme Taz1p transferring an acyl chain from a phospholipid (e.g. phosphatidylcholine) to reform cardiolipin.

## Steps
1. Hydrogen Ion + Glycerone phosphate + NADPH => NADP + Glycerol 3-phosphate
2. (2E)-Hexadecenoyl-CoA + Glycerol 3-phosphate => Coenzyme A + 1-palmitoylglycerol 3-phosphate; enzyme: Glycerol-3-phosphate O-acyltransferase (GPT2, SCT1)
3. Palmityl-CoA + 1-palmitoylglycerol 3-phosphate => Coenzyme A + PA(10:0/15:1(11Z)); enzyme: oleoyl-CoA: lysophosphatidate acyltransferase (LOA1, ALE1, TGL4, SLC1, TGL5)
4. Transport: PA(10:0/15:1(11Z)) [Mitochondrial Outer Membrane] => PA(10:0/15:1(11Z)) [Inner Membrane]; transporter: Ups1/Mdm35p heterodimer (UPS1, MDM35)
5. Transport: PA(10:0/15:1(11Z)) [Endoplasmic Reticulum] => PA(10:0/15:1(11Z)) [Mitochondrial Outer Membrane]; transporter: ERMES COMPLEX (MMM1, MDM12, MDM10, MDM34)
6. Cytidine triphosphate + Hydrogen Ion + PA(10:0/15:1(11Z)) => Pyrophosphate + CDP-DG(10:0/15:1(11Z)); enzyme: Phosphatidate cytidylyltransferase (CDS1, TAM41); EC 2.7.7.41
7. Glycerol 3-phosphate + CDP-DG(10:0/15:1(11Z)) => Cytidine monophosphate + PGP(16:0/16:0) + Hydrogen Ion; enzyme: CDP-diacylglycerol--glycerol-3-phosphate 3-phosphatidyltransferase (PGS1); EC 2.7.8.5
8. Water + PGP(16:0/16:0) => PG(16:0/16:0) + Phosphate; enzyme: Phosphatidylglycerophosphatase GEP4, mitochondrial (GEP4); EC 3.1.3.27
9. CDP-DG(18:1(11Z)/27:1(11Z)) + PG(16:0/16:0) => Cytidine monophosphate + Hydrogen Ion + CL(10:0/15:1(11Z)/18:1(11Z)/27:1(11Z)); enzyme: Cardiolipin synthase (CMP-forming) (CRD1); EC 2.7.8.41
10. CL(10:0/15:1(11Z)/18:1(11Z)/27:1(11Z)) => CL(10:0/15:1(11Z)/18:1(11Z)/27:1(11Z)) (the change is not specified)
11. CL(10:0/15:1(11Z)/18:1(11Z)/27:1(11Z)) => 1-MLCL(0:0/16:0/16:0/16:0); enzyme: lipase Cldp1 (CENPK1137D_3078)
12. 1-MLCL(0:0/16:0/16:0/16:0) => 2-MLCL(16:0/16:0/16:0/0:0)
13. 2-MLCL(16:0/16:0/16:0/0:0) => 2-MLCL(16:0/16:0/16:0/0:0) (the change is not specified)
14. 2-MLCL(16:0/16:0/16:0/0:0) => CL(10:0/15:1(11Z)/18:1(11Z)/27:1(11Z)); enzyme: transacylase Taz1p (CENPK1137D_1833)

## Proteins
Glycerol-3-phosphate O-acyltransferase 2 (GPT2, P36148); Glycerol-3-phosphate O-acyltransferase 1 (SCT1, P32784); acyl-CoA:lyso-phospholipid acyltransferase (ALE1, Q08548); Probable 1-acyl-sn-glycerol-3-phosphate acyltransferase (SLC1, P33333); Lipase 4 (TGL4, P36165); Lysophosphatidic acid:oleoyl-CoA acyltransferase 1 (LOA1, Q06508); Lipase 5 (TGL5, Q12043); CDP-diacylglycerol--glycerol-3-phosphate 3-phosphatidyltransferase (PGS1, P25578); Phosphatidate cytidylyltransferase, mitochondrial (TAM41, P53230); Phosphatidylglycerophosphatase GEP4, mitochondrial (GEP4, P38812); Protein UPS1, mitochondrial (UPS1, Q05776); Mitochondrial distribution and morphology protein 34 (MDM34, P53083); Phosphatidate cytidylyltransferase (CDS1, P38221); Mitochondrial distribution and morphology protein 35 (MDM35, O60200); Maintenance of mitochondrial morphology protein 1 (MMM1, P41800); Mitochondrial distribution and morphology protein 10 (MDM10, P18409); Mitochondrial distribution and morphology protein 12 (MDM12, Q92328); Cardiolipin synthase (CMP-forming) (CRD1, Q07560); lipase Cldp1 (CENPK1137D_3078, N1P9W4); transacylase Taz1p (CENPK1137D_1833, N1NWI7)

## Metabolites
(2E)-Hexadecenoyl-CoA; 1-MLCL(0:0/16:0/16:0/16:0); 1-palmitoylglycerol 3-phosphate; 2-MLCL(16:0/16:0/16:0/0:0); CDP-DG(10:0/15:1(11Z)); CDP-DG(18:1(11Z)/27:1(11Z)); CL(10:0/15:1(11Z)/18:1(11Z)/27:1(11Z)); Coenzyme A; Cytidine monophosphate; Cytidine triphosphate; Glycerol 3-phosphate; Glycerone phosphate; Hydrogen Ion; NADP; NADPH; PA(10:0/15:1(11Z)); PG(16:0/16:0); PGP(16:0/16:0); Palmityl-CoA; Phosphate; Pyrophosphate; Water

## References
PMID 8196651, PMID 7961476, PMID 15210723, PMID 7476212, PMID 8789261, PMID 9169874, PMID 11544256, PMID 8196765, PMID 24374639, PMID 7608137, PMID 1332308, PMID 8972579, PMID 8203164